Lactobacillus acidophilus CIP 76.13 (Tjmoutinho/Lactobacillus): Tryptophan metabolism
Organism: Lactobacillus acidophilus DSM 20079 = JCM 1132 = NBRC 13951 = CIP 76.13
5 reactions and 3 genes.
The model file names no subsystems; reactions are grouped by the subsystem or pathway that their identifiers have in BiGG, VMH, KEGG or MetaCyc, so a group may be only a fragment of its pathway.

- CO2 + 5-Hydroxykynurenamine <-> H+ + 5-Hydroxykynurenine in the cytosol. 5-Hydroxykynurenamine decarboxy-lyase (EC 4.1.1.28), encoded by 1226675_._3_._peg_._1367.
- L-Tryptophan + H+ -> CO2 + Tryptamine in the cytosol. L-Tryptophan decarboxy-lyase (EC 4.1.1.105, 4.1.1.28), encoded by 1226675_._3_._peg_._1367.
- H2O + NADP + 5-(2'-Formylethyl)-4,6-dihydroxypicolinate <-> NADPH + 2 H+ + 5-(2'-Carboxyethyl)-4,6-dihydroxypicolinate in the cytosol. rxn03366 (EC 1.2.1.-), encoded by 1226675_._3_._peg_._1135 or 1226675_._3_._peg_._1136.
- H2O + NAD + 5-(2'-Formylethyl)-4,6-dihydroxypicolinate <-> NADH + 2 H+ + 5-(2'-Carboxyethyl)-4,6-dihydroxypicolinate in the cytosol. rxn03365 (EC 1.2.1.-), encoded by 1226675_._3_._peg_._1135 or 1226675_._3_._peg_._1136.
- H+ + 5-Hydroxy-L-tryptophan <-> CO2 + Serotonin in the cytosol. 5-Hydroxy-L-tryptophan decarboxy-lyase (EC 4.1.1.28), encoded by 1226675_._3_._peg_._1367.